One subsystem of Curtobacterium sp. Leaf154 (dtriadis/ModelSEEDpy), a genome-scale metabolic model of Curtobacterium sp. Leaf154: 124 reactions and 162 genes.
The model file names no subsystems; reactions are grouped by the subsystem or pathway that their identifiers have in BiGG, VMH, KEGG or MetaCyc, so a group may be only a fragment of its pathway.

- H+ [extracellular] + Fumarate [extracellular] <=> H+ [cytosol] + Fumarate [cytosol]. Transport of dicarboxylates, extracellular (EC 2.A.56.-.-), encoded by ASF75_RS01245.
- Succinate [extracellular] + H+ [extracellular] <=> Succinate [cytosol] + H+ [cytosol]. Transport of succinate, extracellular (EC 2.A.56.-.-), encoded by ASF75_RS01245.
- H2O [cytosol] + ATP [cytosol] + L-methionine R-oxide [extracellular] => ADP [cytosol] + Phosphate [cytosol] + H+ [cytosol] + L-methionine R-oxide [cytosol]. L-methionine R-oxide transport via ABC system, encoded by ASF75_RS08590 and ASF75_RS08600.
- H2O [cytosol] + ATP [cytosol] + Pb [cytosol] => ADP [cytosol] + Phosphate [cytosol] + H+ [cytosol] + Pb [extracellular]. Lead (Pb+2) ABC transporter, encoded by ASF75_RS03390 or ASF75_RS05035 or ASF75_RS07135.
- H2O [cytosol] + ATP [cytosol] + L-alanylglycine [extracellular] => ADP [cytosol] + Phosphate [cytosol] + H+ [cytosol] + L-alanylglycine [cytosol]. oligopeptide-transporting ATPase (EC 3.6.3.23, 3.A.1.5.-), encoded by ASF75_RS03875 and ASF75_RS03865 and (ASF75_RS05915 or ASF75_RS11270 or ASF75_RS15865).
- H2O [cytosol] + ATP [cytosol] + ala-L-Thr-L [extracellular] => ADP [cytosol] + Phosphate [cytosol] + H+ [cytosol] + ala-L-Thr-L [cytosol]. Dipeptide transport via ABC system (ala-thr) (EC 3.A.1.5.-), encoded by ASF75_RS03875 and ASF75_RS03865 and (ASF75_RS05915 or ASF75_RS11270 or ASF75_RS15865).
- PPi [cytosol] + H+ [cytosol] => PPi [extracellular] + H+ [extracellular]. phosphate ABC transporter permease protein, encoded by ASF75_RS04920 or ASF75_RS10855.
- H+ [extracellular] + Putrescine [extracellular] => H+ [cytosol] + Putrescine [cytosol]. Transport of putrescine, extracellular, encoded by ASF75_RS08415.
- H2O [cytosol] + ATP [cytosol] + ala-L-glu-L [extracellular] => ADP [cytosol] + Phosphate [cytosol] + H+ [cytosol] + ala-L-glu-L [cytosol]. Dipeptide transport via ABC system (ala-glu) (EC 3.A.1.5.-), encoded by ASF75_RS03875 and ASF75_RS03865 and (ASF75_RS05915 or ASF75_RS11270 or ASF75_RS15865).
- Phosphoenolpyruvate [cytosol] + Salicin [extracellular] <=> Pyruvate [cytosol] + Salicin-6P [cytosol]. salicin transport via PEP:Pyr PTS, encoded by ASF75_RS09525 and ASF75_RS09515.
- Phosphoenolpyruvate [cytosol] + GLUM [extracellular] <=> Pyruvate [cytosol] + D-Glucosamine phosphate [cytosol]. D-glucosamine transport via PEP:Pyr PTS, encoded by ASF75_RS09525 and ASF75_RS09515.
- Phosphoenolpyruvate [cytosol] + D-Fructose [extracellular] <=> Pyruvate [cytosol] + D-fructose-1-phosphate [cytosol]. D-fructose transport via PEP:Pyr PTS, encoded by ASF75_RS09525 and ASF75_RS05715 and ASF75_RS05715 and ASF75_RS09515 and ASF75_RS05715.
- Phosphoenolpyruvate [cytosol] + D-Mannitol [extracellular] <=> Pyruvate [cytosol] + D-mannitol-1-phosphate [cytosol]. mannitol transport via PEP:Pyr PTS, encoded by ASF75_RS09525 and ASF75_RS09530 and (ASF75_RS09530 or ASF75_RS09535) and ASF75_RS09530 and ASF75_RS09515.
- Phosphoenolpyruvate [cytosol] + Maltose [extracellular] <=> Pyruvate [cytosol] + maltose-6-phosphate [cytosol]. maltose transport via PEP:Pyr PTS, encoded by ASF75_RS09525 and ASF75_RS09515.
- Phosphoenolpyruvate [cytosol] + Sucrose [extracellular] <=> Pyruvate [cytosol] + 6-Phosphosucrose [cytosol]. sucrose transport via PEP:Pyr PTS, encoded by ASF75_RS09525 and ASF75_RS09515.
- Phosphoenolpyruvate [cytosol] + Dulcose [extracellular] <=> Pyruvate [cytosol] + Galactitol 1-phosphate [cytosol]. Galactitol transport via PEP:Pyr PTS, encoded by ASF75_RS09525 and ASF75_RS09515.
- Phosphoenolpyruvate [cytosol] + N-Acetyl-D-glucosamine [extracellular] <=> Pyruvate [cytosol] + N-Acetyl-D-glucosamine 6-phosphate [cytosol]. N-Acetyl-D-glucosamine transport via PEP:Pyr PTS, encoded by ASF75_RS09525 and ASF75_RS09515.
- Phosphoenolpyruvate [cytosol] + Ursin [extracellular] <=> Pyruvate [cytosol] + Arbutin-6P [cytosol]. arbutin transport via PEP:Pyr PTS, encoded by ASF75_RS09525 and ASF75_RS09515.
- Phosphoenolpyruvate [cytosol] + LACT [extracellular] <=> Pyruvate [cytosol] + Lactose-6-phosphate [cytosol]. Lactose transport via PEP:Pyr PTS, encoded by ASF75_RS09650.
- Phosphoenolpyruvate [cytosol] + D-Mannose [extracellular] <=> Pyruvate [cytosol] + D-mannose-6-phosphate [cytosol]. D-mannose transport via PEP:Pyr PTS, encoded by ASF75_RS09525 and ASF75_RS09515.
- Phosphoenolpyruvate [cytosol] + TRHL [extracellular] <=> Pyruvate [cytosol] + Trehalose 6-phosphate [cytosol]. trehalose transport via PEP:Pyr PTS, encoded by ASF75_RS09525 and ASF75_RS09515.
- Phosphoenolpyruvate [cytosol] + CELB [extracellular] <=> Pyruvate [cytosol] + cellobiose 6-phoshate [cytosol]. cellobiose transport via PEP:Pyr PTS, encoded by ASF75_RS09650.
- Pyruvate [extracellular] + H+ [extracellular] <=> Pyruvate [cytosol] + H+ [cytosol]. pyruvate reversible transport via proton symport, no gene assigned.
- H2O [cytosol] + ATP [cytosol] + Cd2+ [cytosol] => ADP [cytosol] + Phosphate [cytosol] + H+ [cytosol] + Cd2+ [extracellular]. Cadmium-translocating P-type ATPase (EC 3.6.3.3, 3.6.3.46, 3.A.3.-.-), encoded by ASF75_RS03390 or ASF75_RS05035 or ASF75_RS07135.
- H+ [extracellular] + K+ [extracellular] + Cd2+ [cytosol] <=> H+ [cytosol] + K+ [cytosol] + Cd2+ [extracellular]. cadminum transport out via antiport, encoded by ASF75_RS06345.
- H2O [cytosol] + ATP [cytosol] + Glycerol-3-phosphate [extracellular] => ADP [cytosol] + Phosphate [cytosol] + H+ [cytosol] + Glycerol-3-phosphate [cytosol]. ATP phosphohydrolase (glycerol-3-phosphate-importing) (EC 3.6.3.20, 7.6.2.j), encoded by ASF75_RS15240 and ASF75_RS01320 and ASF75_RS12265 and ASF75_RS01325.
- Ca2+ [cytosol] + H+ [extracellular] <=> Ca2+ [extracellular] + H+ [cytosol]. calcium transport in/out via proton antiporter (EC 2.A.19.-.-), encoded by ASF75_RS07495.
- H2O [cytosol] + ATP [cytosol] + L-Leucine [extracellular] => ADP [cytosol] + Phosphate [cytosol] + H+ [cytosol] + L-Leucine [cytosol]. nonpolar-amino-acid-transporting ATPase (EC 3.6.3.22), encoded by ASF75_RS12950 and ASF75_RS12925 and ASF75_RS12915 and ASF75_RS12930 and ASF75_RS12920.
- H2O [cytosol] + ATP [cytosol] + Cys-Gly [extracellular] => ADP [cytosol] + Phosphate [cytosol] + H+ [cytosol] + Cys-Gly [cytosol]. oligopeptide-transporting ATPase (EC 3.6.3.23, 3.A.1.5.-), encoded by ASF75_RS11090 and ASF75_RS15830 and (ASF75_RS00975 or ASF75_RS02355 or ASF75_RS15840) and ASF75_RS15825 and ASF75_RS03865 and (ASF75_RS11255 or ASF75_RS15835) and ASF75_RS11260 and (ASF75_RS05915 or ASF75_RS11270 or ASF75_RS15865) and ASF75_RS11240 and ASF75_RS03875.
- NH3 [extracellular] <=> NH3 [cytosol]. Ammonia transport via diffusion, encoded by ASF75_RS01870.
- H2O [cytosol] + ATP [cytosol] + Ni2+ [extracellular] => ADP [cytosol] + Phosphate [cytosol] + H+ [cytosol] + Ni2+ [cytosol]. nickel transport via ABC system (EC 3.6.3.24, 7.2.2.i), encoded by (ASF75_RS02345 or ASF75_RS03860 or ASF75_RS05910 or ASF75_RS08010 or ASF75_RS16835) and (ASF75_RS05900 or ASF75_RS16825) and (ASF75_RS05905 or ASF75_RS08005 or ASF75_RS15855 or ASF75_RS16830).
- H2O [cytosol] + ATP [cytosol] + Gly-Met [extracellular] => ADP [cytosol] + Phosphate [cytosol] + H+ [cytosol] + Gly-Met [cytosol]. oligopeptide-transporting ATPase (EC 3.6.3.23, 3.A.1.5.-), encoded by ASF75_RS03875 and ASF75_RS03865 and (ASF75_RS05915 or ASF75_RS11270 or ASF75_RS15865).
- H2O [cytosol] + ATP [cytosol] + Phosphate [extracellular] => ADP [cytosol] + 2 Phosphate [cytosol] + H+ [cytosol]. phosphate-transporting ATPase (EC 3.6.3.27, 3.A.1.7.-, 7.3.2.1), encoded by (ASF75_RS12425 and ASF75_RS12430 and ASF75_RS12435 and ASF75_RS12420) or ASF75_RS00100 or ASF75_RS00890 or ASF75_RS02050 or ASF75_RS02940 or ASF75_RS06270 or ASF75_RS08075 or ASF75_RS13760 or ASF75_RS14450 or ASF75_RS15935.
- H2O [cytosol] + ATP [cytosol] + L-Methionine [extracellular] => ADP [cytosol] + Phosphate [cytosol] + L-Methionine [cytosol] + H+ [cytosol]. nonpolar-amino-acid-transporting ATPase (EC 3.6.3.22), encoded by ASF75_RS08590 and ASF75_RS08595 and ASF75_RS08600.
- H+ [extracellular] + Citrate [extracellular] <=> H+ [cytosol] + Citrate [cytosol]. Transport of citrate, extracellular (EC 2.A.1.6.-), encoded by ASF75_RS06835.
- fe3 [extracellular] => fe3 [cytosol]. FE3t4, encoded by ASF75_RS07700 and (ASF75_RS05580 or ASF75_RS07705).
- H2O [cytosol] + ATP [cytosol] + ala-L-asp-L [extracellular] => ADP [cytosol] + Phosphate [cytosol] + H+ [cytosol] + ala-L-asp-L [cytosol]. oligopeptide-transporting ATPase (EC 3.6.3.23, 3.A.1.5.-), encoded by ASF75_RS03875 and ASF75_RS03865 and (ASF75_RS05915 or ASF75_RS11270 or ASF75_RS15865).
- H2O [cytosol] + ATP [cytosol] + Gly-Phe [extracellular] => ADP [cytosol] + Phosphate [cytosol] + H+ [cytosol] + Gly-Phe [cytosol]. Gly-Phe ABC transporters (EC 3.A.1.5.-), encoded by ASF75_RS03875 and ASF75_RS03865 and (ASF75_RS05915 or ASF75_RS11270 or ASF75_RS15865).
- H2O [cytosol] + ATP [cytosol] + Spermidine [extracellular] => ADP [cytosol] + Phosphate [cytosol] + H+ [cytosol] + Spermidine [cytosol]. spermidine transport via ABC system (EC 3.6.3.31), encoded by ASF75_RS12580.
- H2O [cytosol] + ATP [cytosol] + D-Methionine [extracellular] => ADP [cytosol] + Phosphate [cytosol] + H+ [cytosol] + D-Methionine [cytosol]. D-methionine transport via ABC system (EC 7.4.2.j), encoded by ASF75_RS08590 and ASF75_RS08600.
- H2O [cytosol] + ATP [cytosol] + Gly-Cys [extracellular] => ADP [cytosol] + Phosphate [cytosol] + H+ [cytosol] + Gly-Cys [cytosol]. Gly-Cys ABC transporters (EC 3.A.1.5.-), encoded by (ASF75_RS05915 or ASF75_RS11270 or ASF75_RS15865) and ASF75_RS03865 and (ASF75_RS08000 or ASF75_RS15850) and ASF75_RS03875 and ASF75_RS15850.
- H2O [cytosol] + ATP [cytosol] + Putrescine [extracellular] => ADP [cytosol] + Phosphate [cytosol] + H+ [cytosol] + Putrescine [cytosol]. putrescine transport via ABC system (EC 3.6.3.31), encoded by ASF75_RS12580.
- H2O [cytosol] + ATP [cytosol] + Gly-Gln [extracellular] => ADP [cytosol] + Phosphate [cytosol] + H+ [cytosol] + Gly-Gln [cytosol]. oligopeptide-transporting ATPase (EC 3.6.3.23, 3.A.1.5.-), encoded by ASF75_RS03875 and ASF75_RS03865 and (ASF75_RS05915 or ASF75_RS11270 or ASF75_RS15865).
- H+ [extracellular] + L-Asparagine [extracellular] <=> H+ [cytosol] + L-Asparagine [cytosol]. L-asparagine transport in via proton symport, encoded by ASF75_RS10085.
- H+ [extracellular] + Allantoin [extracellular] <=> H+ [cytosol] + Allantoin [cytosol]. allantoin transport in via proton symport, encoded by ASF75_RS03585 or ASF75_RS08435 or ASF75_RS14645.
- H2O [cytosol] + ATP [cytosol] + L-Arabinose [extracellular] => ADP [cytosol] + Phosphate [cytosol] + H+ [cytosol] + L-Arabinose [cytosol]. L-arabinose transport via ABC system, encoded by ASF75_RS07930 and ASF75_RS07935 and ASF75_RS07925.
- H2O [cytosol] + ATP [cytosol] + Amylotriose [extracellular] => ADP [cytosol] + Phosphate [cytosol] + H+ [cytosol] + Amylotriose [cytosol]. ATP phosphohydrolase (disaccharide-importing) (EC 3.6.3.18), encoded by ASF75_RS15230.
- H+ [extracellular] + Cytosine [extracellular] <=> H+ [cytosol] + Cytosine [cytosol]. cytosine transport in via proton symport, encoded by ASF75_RS04175 or ASF75_RS03585 or ASF75_RS08435 or ASF75_RS14645.
- H+ [extracellular] + Thiamin [extracellular] <=> H+ [cytosol] + Thiamin [cytosol]. Thiamine transporter, encoded by ASF75_RS03585 or ASF75_RS08435 or ASF75_RS14645.
- H2O [cytosol] + ATP [cytosol] + Thyminose [extracellular] => ADP [cytosol] + Phosphate [cytosol] + H+ [cytosol] + Thyminose [cytosol]. monosaccharide-transporting ATPase (EC 3.6.3.17), encoded by ASF75_RS06975.
- H2O [cytosol] + ATP [cytosol] + Maltose [extracellular] => ADP [cytosol] + Phosphate [cytosol] + H+ [cytosol] + Maltose [cytosol]. Maltose-ABC transport (EC 3.6.3.18, 3.6.3.19, 3.A.1.1.-), encoded by ASF75_RS15230 or ((ASF75_RS04525 or ASF75_RS15235) and ASF75_RS04520 and ASF75_RS04530) or ((ASF75_RS02085 or ASF75_RS04645 or ASF75_RS05945 or ASF75_RS06710 or ASF75_RS07850 or ASF75_RS07870 or ASF75_RS07950 or ASF75_RS09115 or ASF75_RS11195 or ASF75_RS12590 or ASF75_RS12620 or ASF75_RS15265 or ASF75_RS15405 or ASF75_RS16900 or ASF75_RS17090) and (ASF75_RS04650 or ASF75_RS05950 or ASF75_RS06705 or ASF75_RS07845 or ASF75_RS07875 or ASF75_RS07945 or ASF75_RS08085 or ASF75_RS09120 or ASF75_RS11190 or ASF75_RS12615 or ASF75_RS13665 or ASF75_RS15210 or ASF75_RS15270 or ASF75_RS15410 or ASF75_RS16895 or ASF75_RS17095)).
- Phosphate [cytosol] + H+ [cytosol] => Phosphate [extracellular] + H+ [extracellular]. Inorganic phosphate transporter (EC 2.A.20.-.-), encoded by ASF75_RS04920 or ASF75_RS10855.
- H2O [cytosol] + ATP [cytosol] + Gly-Tyr [extracellular] => ADP [cytosol] + Phosphate [cytosol] + H+ [cytosol] + Gly-Tyr [cytosol]. Gly-Try ABC transporters (EC 3.A.1.5.-), encoded by ASF75_RS03875 and ASF75_RS03865 and (ASF75_RS05915 or ASF75_RS11270 or ASF75_RS15865).
- H+ [cytosol] + Na+ [extracellular] <=> H+ [extracellular] + Na+ [cytosol]. Proton sodium antiport, encoded by ASF75_RS12890 or ASF75_RS15460 or ASF75_RS02035 or ASF75_RS10860.
- H+ [extracellular] + BET [extracellular] <=> H+ [cytosol] + BET [cytosol]. Glycine betaine transport via proton symport, reversible (EC 2.A.1.6.-), encoded by ASF75_RS08285 or ASF75_RS11100.
- Mn2+ [extracellular] + H+ [extracellular] => Mn2+ [cytosol] + H+ [cytosol]. manganese transport in via proton symport (EC 2.A.55.-.-), encoded by ASF75_RS13325.
- H2O [cytosol] + ATP [cytosol] + L-Methionine S-oxide [extracellular] => ADP [cytosol] + Phosphate [cytosol] + H+ [cytosol] + L-Methionine S-oxide [cytosol]. L-methionine S-oxide transport via ABC system, encoded by ASF75_RS08590 and ASF75_RS08600.
- 2-Oxoglutarate [extracellular] + H+ [extracellular] <=> 2-Oxoglutarate [cytosol] + H+ [cytosol]. Transport of a-ketoglutarate, extracellular (EC 2.A.1.6.-), encoded by ASF75_RS08260.
- H2O [cytosol] + ATP [cytosol] + Ala-Leu [extracellular] => ADP [cytosol] + Phosphate [cytosol] + H+ [cytosol] + Ala-Leu [cytosol]. oligopeptide-transporting ATPase (EC 3.6.3.23, 3.A.1.5.-), encoded by ASF75_RS03875 and ASF75_RS03865 and (ASF75_RS05915 or ASF75_RS11270 or ASF75_RS15865).
- H+ [extracellular] + D-Malate [extracellular] <=> H+ [cytosol] + D-Malate [cytosol]. D-malate transport in via proton symport, encoded by ASF75_RS01245.
- H2O [cytosol] + ATP [cytosol] + gly-asp-L [extracellular] => ADP [cytosol] + Phosphate [cytosol] + H+ [cytosol] + gly-asp-L [cytosol]. oligopeptide-transporting ATPase (EC 3.6.3.23), encoded by ASF75_RS03875 and ASF75_RS03865 and (ASF75_RS05915 or ASF75_RS11270 or ASF75_RS15865).
- D-Glucose [extracellular] + Phosphoenolpyruvate [cytosol] => Pyruvate [cytosol] + D-glucose-6-phosphate [cytosol]. D-glucose transport via PEP:Pyr PTS, encoded by ASF75_RS09525 and ASF75_RS09645 and ASF75_RS09515.
- H2O [cytosol] + ATP [cytosol] + gly-pro-L [extracellular] => ADP [cytosol] + Phosphate [cytosol] + H+ [cytosol] + gly-pro-L [cytosol]. Dipeptide transport via ABC system (gly-pro-L) (EC 3.A.1.5.-), encoded by ASF75_RS03875 and ASF75_RS03865 and (ASF75_RS05915 or ASF75_RS11270 or ASF75_RS15865).
- Mg [cytosol] <=> Mg [extracellular]. magnesium transport in/out via permease (no H+) (EC 1.A.35.-.-), encoded by ASF75_RS06040 or ASF75_RS08330 or ASF75_RS10105 or ASF75_RS10375.
- Sulfate [extracellular] + H+ [extracellular] <=> Sulfate [cytosol] + H+ [cytosol]. sulfate transport in via proton symport (EC 2.A.53.-.-), encoded by ASF75_RS08900 or ASF75_RS10355.
- H2O [cytosol] + ATP [cytosol] + Gly-Leu [extracellular] => ADP [cytosol] + Phosphate [cytosol] + H+ [cytosol] + Gly-Leu [cytosol]. Gly-Leu ABC transporters (EC 3.A.1.5.-), encoded by ASF75_RS03875 and ASF75_RS03865 and (ASF75_RS05915 or ASF75_RS11270 or ASF75_RS15865).
- H2O [cytosol] + ATP [cytosol] + L-Isoleucine [extracellular] => ADP [cytosol] + Phosphate [cytosol] + H+ [cytosol] + L-Isoleucine [cytosol]. nonpolar-amino-acid-transporting ATPase (EC 3.6.3.22), encoded by ASF75_RS12950 and ASF75_RS12925 and ASF75_RS12915 and ASF75_RS12930 and ASF75_RS12920.
- H2O [cytosol] + ATP [cytosol] + BIOT [extracellular] => ADP [cytosol] + Phosphate [cytosol] + H+ [cytosol] + BIOT [cytosol]. Biotin ABC transporter, encoded by ASF75_RS02985 or ASF75_RS11690.
- H2O [cytosol] + ATP [cytosol] + gly-glu-L [extracellular] => ADP [cytosol] + Phosphate [cytosol] + H+ [cytosol] + gly-glu-L [cytosol]. Dipeptide transport via ABC system (gly-glu), encoded by ASF75_RS03875 and ASF75_RS03865 and (ASF75_RS05915 or ASF75_RS11270 or ASF75_RS15865).
- H2O [cytosol] + ATP [cytosol] + Ala-Gln [extracellular] => ADP [cytosol] + Phosphate [cytosol] + H+ [cytosol] + Ala-Gln [cytosol]. oligopeptide-transporting ATPase (EC 3.6.3.23, 3.A.1.5.-), encoded by ASF75_RS03875 and ASF75_RS03865 and (ASF75_RS05915 or ASF75_RS11270 or ASF75_RS15865).
- H+ [extracellular] + Uracil [extracellular] <=> H+ [cytosol] + Uracil [cytosol]. Uracil permease (EC 2.A.40.-.-), encoded by ASF75_RS03585 or ASF75_RS08435 or ASF75_RS14645 or ASF75_RS14560.
- H2O [cytosol] + ATP [cytosol] + met-L-ala-L [extracellular] => ADP [cytosol] + Phosphate [cytosol] + H+ [cytosol] + met-L-ala-L [cytosol]. Dipeptide transport via ABC system (met-ala) (EC 3.A.1.5.-), encoded by ASF75_RS03875 and ASF75_RS03865 and (ASF75_RS05915 or ASF75_RS11270 or ASF75_RS15865).
- H2O [cytosol] + ATP [cytosol] + L-Valine [extracellular] => ADP [cytosol] + Phosphate [cytosol] + H+ [cytosol] + L-Valine [cytosol]. nonpolar-amino-acid-transporting ATPase (EC 3.6.3.22), encoded by ASF75_RS12950 and ASF75_RS12925 and ASF75_RS12915 and ASF75_RS12930 and ASF75_RS12920.
- H2O [cytosol] + ATP [cytosol] + gly-asn-L [extracellular] => ADP [cytosol] + Phosphate [cytosol] + H+ [cytosol] + gly-asn-L [cytosol]. Dipeptide transport via ABC system (gly-asn) (EC 3.A.1.5.-), encoded by ASF75_RS03875 and ASF75_RS03865 and (ASF75_RS05915 or ASF75_RS11270 or ASF75_RS15865).
- K+ [extracellular] <=> K+ [cytosol]. Potassium uptake (EC 1.A.1.-.-), encoded by ASF75_RS11315.
- H+ [extracellular] + Thymine [extracellular] <=> H+ [cytosol] + Thymine [cytosol]. thymine transport in/out via proton symport, encoded by ASF75_RS14560.
- H2O [cytosol] + ATP [cytosol] + Ala-His [extracellular] => ADP [cytosol] + Phosphate [cytosol] + H+ [cytosol] + Ala-His [cytosol]. oligopeptide-transporting ATPase (EC 3.6.3.23, 3.A.1.5.-), encoded by ASF75_RS03875 and ASF75_RS03865 and (ASF75_RS05915 or ASF75_RS11270 or ASF75_RS15865).
- H2O [cytosol] + ATP [cytosol] + Thiamin [extracellular] => ADP [cytosol] + Phosphate [cytosol] + H+ [cytosol] + Thiamin [cytosol]. thiamine transport via ABC system (EC 7.6.2.p), encoded by ASF75_RS11460.
- L-Lysine [cytosol] + H+ [extracellular] => L-Lysine [extracellular] + H+ [cytosol]. L-lysine transport out via proton antiport reversible, encoded by ASF75_RS13405.
- H+ [extracellular] + L-Inositol [extracellular] <=> H+ [cytosol] + L-Inositol [cytosol]. Myo-inositol transporter 1, encoded by ASF75_RS07150.
- H2O [cytosol] + ATP [cytosol] + Ala-Ala [extracellular] => ADP [cytosol] + Phosphate [cytosol] + H+ [cytosol] + Ala-Ala [cytosol]. D-alanyl-D-alanine (DalaDala) transport via ABC system (periplasm) (EC 3.6.3.23), encoded by ASF75_RS11090 and ASF75_RS15830 and (ASF75_RS00975 or ASF75_RS02355 or ASF75_RS15840) and ASF75_RS15825 and ASF75_RS11260 and ASF75_RS11240 and (ASF75_RS11255 or ASF75_RS15835).
- Phosphoenolpyruvate [cytosol] + N-Acetylmuramate [extracellular] => Pyruvate [cytosol] + MurNAc 6-phosphate [cytosol]. N-acetylmuramate transport via PEP:Pyr PTS (periplasm), encoded by ASF75_RS00075 and ASF75_RS00075.
- H+ [extracellular] + Choline [extracellular] <=> H+ [cytosol] + Choline [cytosol]. choline transport via proton symport (periplasm), encoded by ASF75_RS10205.
- Fe2+ [cytosol] <=> Fe2+ [extracellular]. iron (II) transport via diffusion (extracellular to periplasm), encoded by ASF75_RS07695.
- H2O [cytosol] + ATP [cytosol] + K+ [extracellular] => ADP [cytosol] + Phosphate [cytosol] + H+ [cytosol] + K+ [cytosol]. K(+)-importing ATPase (EC 3.6.3.10, 3.6.3.12, 7.2.2.d), encoded by ASF75_RS13565 and ASF75_RS13570 and ASF75_RS13560.
- H2O [cytosol] + ATP [cytosol] + Maltohexaose [extracellular] => ADP [cytosol] + Phosphate [cytosol] + H+ [cytosol] + Maltohexaose [cytosol]. maltohexaose transport via ABC system (periplasm), encoded by ASF75_RS15230.
- 2 H+ [cytosol] + H2 [cytosol] + Ubiquinone-8 [cytosol] => 2 H+ [extracellular] + Ubiquinol-8 [cytosol]. hydrogenase (ubiquinone-8: 2 protons) (periplasm) (EC 1.18.99.1), encoded by ASF75_RS00755.
- Co2+ [cytosol] <=> Co2+ [extracellular]. cobalt (Co+2) transport via diffusion (extracellular to periplasm), encoded by ASF75_RS06040 or ASF75_RS08330 or ASF75_RS10105 or ASF75_RS10375.
- Cl- [extracellular] <=> Cl- [cytosol]. chloride (Cl-1) transport via diffusion (extracellular to periplasm), encoded by ASF75_RS08340.
- H2O [cytosol] + ATP [cytosol] + Hg2+ [cytosol] => ADP [cytosol] + Phosphate [cytosol] + H+ [cytosol] + Hg2+ [extracellular]. Mercury (Hg+2) ABC transporter (periplasm), encoded by ASF75_RS03390 or ASF75_RS05035 or ASF75_RS07135.
- H2O [extracellular] <=> H2O [cytosol]. H2Ot5, no gene assigned.
- H+ [extracellular] + Tetrathionate [extracellular] <=> H+ [cytosol] + Tetrathionate [cytosol]. Tetrathionate transport in via proton symport, no gene assigned.
- Acetate [extracellular] + H+ [extracellular] <=> Acetate [cytosol] + H+ [cytosol]. acetate reversible transport via proton symport (EC 2.A.1.13.-), no gene assigned.
- Formate [extracellular] + H+ [extracellular] <=> Formate [cytosol] + H+ [cytosol]. formate transport in via proton symport, no gene assigned.
- H2O [cytosol] + ATP [cytosol] + fe3 [extracellular] => ADP [cytosol] + Phosphate [cytosol] + H+ [cytosol] + fe3 [cytosol]. ATP phosphohydrolase (ferric-ion-transporting) (EC 3.6.3.30, 7.2.2.e), no gene assigned.
- O2 [extracellular] => O2 [cytosol]. O2 transport via diffusion, no gene assigned.
- Methanol [extracellular] <=> Methanol [cytosol]. Methanol diffusion, no gene assigned.
- CO2 [extracellular] <=> CO2 [cytosol]. CO2 transporter via diffusion, no gene assigned.
- Ethanol [cytosol] <=> Ethanol [extracellular]. ethanol transport via diffusion (extracellular to periplasm), no gene assigned.
- Acetaldehyde [cytosol] <=> Acetaldehyde [extracellular]. acetaldehyde transport via diffusion (extracellular to periplasm), no gene assigned.
- H2 [cytosol] <=> H2 [extracellular]. hydrogen transport via diffusion (extracellular to periplasm), no gene assigned.
- H+ [extracellular] + D-Lactate [extracellular] <=> H+ [cytosol] + D-Lactate [cytosol]. D-lactate transport via proton symport (periplasm), no gene assigned.
- (R)-1,2-Propanediol [cytosol] <=> (R)-1,2-Propanediol [extracellular]. (R)-Propane-1,2-diol transport via diffusion (extracellular to periplasm), no gene assigned.
- H2S [cytosol] <=> H2S [extracellular]. h2s transport (periplasm), no gene assigned.
- Sulfite [cytosol] => Sulfite [extracellular]. sulfite transport via diffusion (extracellular to periplasm), no gene assigned.
- H2S2O3 [cytosol] <=> H2S2O3 [extracellular]. thiosulfate transport via diffusion (extracellular to periplasm), no gene assigned.
- H+ [extracellular] + Thiamine phosphate [extracellular] => H+ [cytosol] + Thiamine phosphate [cytosol]. Trimetaphosphate transport in via proton symport, no gene assigned.
- H+ [extracellular] + PAN [extracellular] => H+ [cytosol] + PAN [cytosol]. Pantothenate reversible transport via proton symport, no gene assigned.
- H+ [extracellular] + Folate [extracellular] => H+ [cytosol] + Folate [cytosol]. folate transport via proton simport, no gene assigned.
- H2O [cytosol] + ATP [cytosol] + Cu2+ [extracellular] => ADP [cytosol] + Phosphate [cytosol] + Cu2+ [cytosol] + H+ [cytosol]. Copper transport via ABC system, encoded by ASF75_RS03390 or ASF75_RS05035 or ASF75_RS07135.
- H2O [cytosol] + ATP [cytosol] + Cu2+ [cytosol] => ADP [cytosol] + Phosphate [cytosol] + Cu2+ [extracellular] + H+ [cytosol]. Copper-transporting ATPase (EC 3.6.3.-, 3.6.3.4, 3.A.3.-.-), encoded by ASF75_RS03390 or ASF75_RS05035 or ASF75_RS07135.
- H2O [cytosol] + ATP [cytosol] + Zn2+ [extracellular] => ADP [cytosol] + Phosphate [cytosol] + Zn2+ [cytosol] + H+ [cytosol]. zinc transport via ABC system (EC 3.A.1.15.-, 7.2.2.s), encoded by ASF75_RS06230 and (ASF75_RS06225 or ASF75_RS16870) and ASF75_RS16875 and (ASF75_RS06235 or ASF75_RS16880).
- Zn2+ [cytosol] + H+ [extracellular] + K+ [extracellular] <=> Zn2+ [extracellular] + H+ [cytosol] + K+ [cytosol]. ZN2t4, encoded by ASF75_RS06345.
- D-Glucose [extracellular] + H+ [cytosol] + D-Mannose [cytosol] <=> D-Glucose [cytosol] + H+ [extracellular] + D-Mannose [extracellular]. glucose/mannose:H+ permease, encoded by ASF75_RS04275.
- H+ [extracellular] + D-Mannose [extracellular] <=> H+ [cytosol] + D-Mannose [cytosol]. D-mannose transport in via proton symport, encoded by ASF75_RS04275.
- H2O [cytosol] + ATP [cytosol] + D-Ribose [extracellular] => ADP [cytosol] + Phosphate [cytosol] + H+ [cytosol] + D-Ribose [cytosol]. monosaccharide-transporting ATPase (EC 3.6.3.17), encoded by ASF75_RS06975.
- H2O [cytosol] + ATP [cytosol] + D-Ribose [cytosol] => ADP [cytosol] + Phosphate [cytosol] + H+ [cytosol] + D-Ribose [extracellular]. D-ribose transport out via ABC system (EC 3.A.1.2.-), encoded by ASF75_RS06975.
- H+ [extracellular] + L-Proline [extracellular] <=> H+ [cytosol] + L-Proline [cytosol]. L-proline transport in via proton symport, encoded by ASF75_RS08285 or ASF75_RS11100.
- L-Proline [cytosol] => L-Proline [extracellular]. L-proline transport via diffusion (extracellular to periplasm), encoded by ASF75_RS08285 or ASF75_RS11100.
- 0.5 O2 [cytosol] + 4 H+ [cytosol] + cytochrome-bd-red [cytosol] => H2O [cytosol] + 2 H+ [extracellular] + cytochrome-bd-ox [cytosol]. cytochrome-bd oxidase (2 protons translocated), encoded by ASF75_RS00760 and ASF75_RS00755.
- Ubiquinol-8 [cytosol] + cytochrome-bd-ox [cytosol] => 2 H+ [extracellular] + Ubiquinone-8 [cytosol] + cytochrome-bd-red [cytosol]. cytochrome-bd reductase (ubiquinol: 2 protons), encoded by ASF75_RS00760 and ASF75_RS00755.
- Menaquinol 8 [cytosol] + cytochrome-bd-ox [cytosol] => 2 H+ [extracellular] + Menaquinone 8 [cytosol] + cytochrome-bd-red [cytosol]. cytochrome-bd reductase (menaquinol: 2 protons), encoded by ASF75_RS00760 and ASF75_RS00755.
- Ubiquinol-8 [cytosol] + 2 Cytochrome c3+ [cytosol] => 2 H+ [extracellular] + Ubiquinone-8 [cytosol] + 2 Cytochrome c2+ [cytosol]. cytochrome-c reductase (ubiquinol: 2 protons), encoded by ASF75_RS02645 and ASF75_RS02640.
- 0.5 O2 [cytosol] + 4 H+ [cytosol] + 3 Cytochrome c2+ [cytosol] <=> H2O [cytosol] + 2 H+ [extracellular] + 3 Cytochrome c3+ [cytosol]. cytochrome-c oxidase (2 protons translocated), encoded by ASF75_RS00700 and ASF75_RS02655 and ASF75_RS00705.

Subsystem: Transport